filtered-Reactions.tbl (DriesClose/Validation-PaRMMoSaHN): ARGDEGRAD-PWY2
Organism: an organism or community that the file does not name
3 reactions and 2 genes.

reaction | equation | compartment | EC | gene rule | PMID
ATP:carbamate phosphotransferase | CO2 + NH3 + ATP <=> 2 H+ + ADP + Carbamoylphosphate | cytosol | 2.7.2.2 | OCPOBL_02070 or OCPOBL_28655 | -
ATP:carbamate phosphotransferase | ATP + Carbamate <=> ADP + Carbamoylphosphate | cytosol | 2.7.2.2 | OCPOBL_02070 or OCPOBL_28655 | -
Carbamoyl-phosphate:L-ornithine carbamoyltransferase | Carbamoylphosphate + Ornithine => H+ + Phosphate + Citrulline | cytosol | 2.1.3.3 | - | -

Genes: OCPOBL_02070, OCPOBL_28655